Pentose and glucuronate interconversions in Maricaulis maris (strain MCS10)
Subsystem of Path2Models BMID000000141864, a genome-scale metabolic model of Maricaulis maris (strain MCS10). It holds 9 reactions and 11 genes.
The model assigns no subsystems; reactions are grouped by the KEGG pathway of their KEGG reaction, so a group may be only a fragment of its pathway. Arrows are two-way because the pipeline did not curate directions.

reaction | equation | compartment | EC | gene rule | PMID
D-Ribulose-5-phosphate 3-epimerase | D-xylulose 5-phosphate(2-) <=> D-ribulose 5-phosphate(2-) | intracellular | 5.1.3.1 | Mmar10_2925 or MetaCyc_GHNB_2978_MONOMER | -
UTP:alpha-D-glucose-1-phosphate uridylyltransferase | H(+) + diphosphate(3-) + UDP-D-glucose(2-) <=> H(+) + UTP (3-) + alpha-D-glucose 1-phosphate(2-) | intracellular | 2.7.7.9 | Mmar10_2491 or MetaCyc_GHNB_2542_MONOMER | -
D-glucuronate aldose-ketose-isomerase | D-glucopyranuronate <=> D-fructuronate | intracellular | 5.3.1.12 | Mmar10_0230 | -
D-Galacturonate aldose-ketose-isomerase | D-Tagaturonate <=> alpha-D-galacturonate | intracellular | 5.3.1.12 | Mmar10_0230 | -
2,5-dioxopentanoate:NADP+ 5-oxidoreductase | H2O + NADP(+) + 2,5-dioxopentanoate <=> 2 H(+) + 2-oxoglutarate + NADPH | intracellular | 1.2.1.-, 1.2.1.26, 1.2.1.3 | MetaCyc_GHNB_984_MONOMER | -
UDP-glucose:NAD+ 6-oxidoreductase | H2O + UDP-D-glucose(2-) + 2 NAD(+) <=> 3 H(+) + 2 NADH(2-) + UDP-alpha-D-glucuronate(3-) | intracellular | 1.1.1.22 | Mmar10_2489 or MetaCyc_GHNB_2540_MONOMER | -
2-Dehydro-3-deoxy-D-gluconate:NAD+ 5-oxidoreductase | H(+) + NADH(2-) + 3-deoxy-D-glycero-hexo-2,5-diulosonate <=> 2-dehydro-3-deoxy-D-gluconate + NAD(+) | intracellular | 1.1.1.125, 1.1.1.127 | Mmar10_0232 | -
D-altronate hydro-lyase (2-dehydro-3-deoxy-D-gluconate-forming) | H2O + 2-dehydro-3-deoxy-D-gluconate <=> D-altronate | intracellular | 4.2.1.7 | Mmar10_0228 or MetaCyc_GHNB_234_MONOMER | -
D-mannonate hydro-lyase | H2O + 2-dehydro-3-deoxy-D-gluconate <=> D-mannonate | intracellular | 4.2.1.8 | - | -

Genes: Mmar10_2925, MetaCyc_GHNB_2978_MONOMER, Mmar10_2491, MetaCyc_GHNB_2542_MONOMER, Mmar10_2489, MetaCyc_GHNB_2540_MONOMER, Mmar10_0230, Mmar10_0228, MetaCyc_GHNB_234_MONOMER, Mmar10_0232, MetaCyc_GHNB_984_MONOMER